One subsystem of Model Exported from COBRA Toolbox (emilpaulitz/PCM), a genome-scale metabolic model of Arabidopsis thaliana: 3 reactions and 12 genes.

1. alpha-D-Glucose 6-phosphate ketol-isomerase, EC 5.3.1.9
   alpha-D-Glucose 6-phosphate <-> D-Fructose 6-phosphate  (chloroplast)
   Genes: CFC21_017968 or CFC21_072000 or CFC21_077992 or CFC21_077995 or lcl_CM022214.1_prot_KAF7002480.1_4474 or lcl_CM022223.1_prot_KAF7059277.1_3024 or lcl_CM022224.1_prot_KAF7065934.1_3154 or lcl_CM022225.1_prot_KAF7072921.1_3292 or lcl_CM022225.1_prot_KAF7072926.1_3297
   Rhea 11816, 11817; KEGG R02740; MetaNetX MNXR197739

2. Phosphoglucomutase, EC 5.4.2.2
   beta-D-glucose 6-phosphate <-> Glucose 1-phosphate  (chloroplast)
   Genes: CFC21_056434 or lcl_CM022221.1_prot_KAF7047511.1_617 or lcl_CM022222.1_prot_KAF7052336.1_577
   KEGG R08639; MetaNetX MNXR145962

3. alpha-D-glucose 1,6-phosphomutase, EC 5.4.2.2
   2 H+, proton + Glucose 1-phosphate <-> D-Glucose 6-phosphate  (chloroplast)
   Genes: CFC21_056434
   KEGG R08639; MetaNetX MNXR145962

Genes: CFC21_017968, CFC21_072000, CFC21_077992, CFC21_077995, lcl_CM022214.1_prot_KAF7002480.1_4474, lcl_CM022223.1_prot_KAF7059277.1_3024, lcl_CM022224.1_prot_KAF7065934.1_3154, lcl_CM022225.1_prot_KAF7072921.1_3292, lcl_CM022225.1_prot_KAF7072926.1_3297, CFC21_056434, lcl_CM022221.1_prot_KAF7047511.1_617, lcl_CM022222.1_prot_KAF7052336.1_577

Subsystem: MetaCyc:sucrose degradation II (sucrose synthase)